Reactions with no subsystem in Hippea maritima DSM 10411 (part 1 of 2)
Subsystem of KBase model GCF_000194135.1, a genome-scale metabolic model of Hippea maritima DSM 10411. It holds 181 reactions and 145 genes.

reaction | equation | compartment | EC | gene rule | PMID
rxn05250_c0: FACOAL160(ISO) | ATP + CoA + fa6 => PPi + AMP + fa6coa | cytosol | 6.2.1.3 | HIPMA_RS01930 and HIPMA_RS07895 and HIPMA_RS08525 | -
rxn10210_c0: isohexadecanoyl-glycerol-3-phosphate O-acyltransferase | Glycerol-3-phosphate + fa6coa => CoA + 1-isohexadecanoyl-sn-glycerol 3-phosphate | cytosol | 2.3.1.15 | HIPMA_RS06285 and HIPMA_RS05050 | -
rxn05456_c0: 14-methyl-pentadecanoyl-ACP:[acyl-carrier-protein] transferase | CoA + 2 H+ + 14-methyl-pentadecanoyl-ACP <=> fa6coa + ACP | cytosol | 2.3.1.0 | HIPMA_RS06270 | -
rxn05457_c0: [Acyl-carrier-protein] acetyltransferase | CoA + Myristoyl-ACP <=> Myristoyl-CoA + ACP | cytosol | - | HIPMA_RS06270 | -
rxn10203_c0: myristoyl-glycerol-3-phosphate O-acyltransferase | Glycerol-3-phosphate + Myristoyl-CoA => CoA + 1-tetradecanoyl-sn-glycerol 3-phosphate | cytosol | 2.3.1.15 | HIPMA_RS06285 and HIPMA_RS05050 | -
rxn05459_c0: stearyl-ACP:[acyl-carrier-protein] transferase | CoA + H+ + Octodecanoyl-ACP <=> strcoa + ACP | cytosol | 2.3.1.3 | HIPMA_RS06270 | -
rxn10213_c0: stearoyl-1-acylglycerol-3-phosphate O-acyltransferase | H+ + strcoa + 1-octadecanoyl-sn-glycerol 3-phosphate => CoA + 1,2-dioctadecanoyl-sn-glycerol 3-phosphate | cytosol | 2.3.1.51 | - | -
rxn05453_c0: 13-methyl-tetra-decanoyl-ACP:[acyl-carrier-protein] transferase | CoA + 2 H+ + 13-methyl-tetra-decanoyl-ACP <=> fa3coa + ACP | cytosol | 2.3.1.0 | HIPMA_RS06270 | -
rxn10208_c0: isopentadecanoyl-glycerol-3-phosphate O-acyltransferase | Glycerol-3-phosphate + fa3coa => CoA + 1-isopentadecanoyl-sn-glycerol 3-phosphate | cytosol | 2.3.1.15 | HIPMA_RS06285 and HIPMA_RS05050 | -
rxn05358_c0: 2-methylbutanoyl-CoA:[acyl-carrier-protein] transferase | 2-Methylbutyryl-CoA + ACP <=> CoA + H+ + 2-methylbutyryl-ACP | cytosol | 2.3.1.0 | HIPMA_RS06270 | -
rxn05359_c0: 4-methyl-3-oxo-hexanoyl-ACP:malonyl-[acyl-carrier-protein] C-acyltransferase (decarboxylating) | Malonyl-acyl-carrierprotein- + 2-methylbutyryl-ACP => CO2 + ACP + 4-methyl-3-oxo-hexanoyl-ACP | cytosol | 2.3.1.0 | HIPMA_RS06280 and HIPMA_RS06255 | -
rxn05408_c0: 2-methylpropionyl-CoA:[acyl-carrier-protein] transferase | Isobutyryl-CoA + ACP <=> CoA + H+ + isobutyryl-ACP | cytosol | 2.3.1.0 | HIPMA_RS06270 | -
rxn05409_c0: 2-methylpropionyl-ACP:malonyl-[acyl-carrier-protein] C-acyltransferase (decarboxylating) | Malonyl-acyl-carrierprotein- + isobutyryl-ACP => CO2 + ACP + 4-methyl-3-oxo-pentanoyl-ACP | cytosol | 2.3.1.0 | HIPMA_RS06280 and HIPMA_RS06255 | -
rxn05452_c0: 14-methyl-hexa-decanoyl-ACP:[acyl-carrier-protein] transferase | CoA + 2 H+ + 14-methyl-hexa-decanoyl-ACP <=> fa12coa + ACP | cytosol | 2.3.1.0 | HIPMA_RS06270 | -
rxn10206_c0: anteisoheptadecanoyl-glycerol-3-phosphate O-acyltransferase | Glycerol-3-phosphate + fa12coa => CoA + 1-anteisoheptadecanoyl-sn-glycerol 3-phosphate | cytosol | 2.3.1.15 | HIPMA_RS06285 and HIPMA_RS05050 | -
rxn10215_c0: anteisoheptadecanoyl-1-acylglycerol-3-phosphate O-acyltransferase | fa12coa + 1-anteisoheptadecanoyl-sn-glycerol 3-phosphate => CoA + H+ + 1,2-dianteisoheptadecanoyl-sn-glycerol 3-phosphate | cytosol | 2.3.1.51 | - | -
rxn10221_c0: anteisoheptadecanoyl-phosphatidate cytidylyltransferase | CTP + 1,2-dianteisoheptadecanoyl-sn-glycerol 3-phosphate <=> PPi + H+ + CDP-1,2-dianteisoheptadecanoylglycerol | cytosol | 2.7.7.41 | HIPMA_RS09255 | -
rxn10227_c0: anteisoheptadecanoyl-CDPdiacylglycerol-serine O-phosphatidyltransferase | L-Serine + CDP-1,2-dianteisoheptadecanoylglycerol => CMP + 2 H+ + Dianteisoheptadecanoylphosphatidylserine | cytosol | 2.7.8.8 | HIPMA_RS03665 | -
rxn10233_c0: anteisoheptadecanoyl-phosphatidylserine decarboxylase | 2 H+ + Dianteisoheptadecanoylphosphatidylserine <=> CO2 + Dianteisoheptadecanoylphosphatidylethanolamine | cytosol | 4.1.1.65 | HIPMA_RS03660 | -
bio1_biomass: GramNegativeBiomass auto biomass | 35.5403 H2O + 40.1102 ATP + 0.00309647 NAD + 0.00309647 NADP + 0.00309647 CoA + 0.00309647 FAD + 0.00309647 Pyridoxal phosphate + 0.00309647 S-Adenosyl-L-methionine + 0.219088 L-Glutamate + 0.00309647 Heme + 0.00309647 Mn2+ + 0.50987 Glycine + 0.00309647 Zn2+ + 0.427934 L-Alanine + 0.135407 GTP + 0.285438 L-Lysine + 0.200831 L-Aspartate + 0.00309647 GSH + 0.00309647 Sulfate + 0.246697 L-Arginine + 0.0841036 CTP + 0.219088 L-Glutamine + 0.179456 L-Serine + 0.00309647 TPP + 0.00309647 Cu2+ + 0.127801 L-Methionine + 0.0908319 UTP + 0.00309647 Ca2+ + 0.0472019 L-Tryptophan + 0.154519 L-Phenylalanine + 0.120677 L-Tyrosine + 0.0761465 L-Cysteine + 0.00309647 Tetrahydrofolate + 0.00309647 Cl- + 0.375389 L-Leucine + 0.0200284 dATP + 0.00309647 Putrescine + 0.0792636 L-Histidine + 0.184355 L-Proline + 0.200831 L-Asparagine + 0.00309647 Co2+ + 0.352233 L-Valine + 0.211073 L-Threonine + 0.00309647 Calomide + 0.00309647 10-Formyltetrahydrofolate + 0.00309647 K+ + 0.00309647 Riboflavin + 0.0120171 dGTP + 0.00309647 Mg + 0.00309647 Spermidine + 0.241799 L-Isoleucine + 0.00309647 5-Methyltetrahydrofolate + 0.0120171 dCTP + 0.0200284 TTP + 0.00309647 Siroheme + 0.0250106 Bactoprenyl diphosphate + 0.00309647 Fe2+ + 0.00309647 fe3 + 0.00309647 ACP + 0.00309647 2-Demethylmenaquinone 8 + 0.0250106 core oligosaccharide lipid A + 0.00309647 Menaquinone 8 + 0.010648 phosphatidylethanolamine dioctadecanoyl + 0.010648 Phosphatidylglycerol dioctadecanoyl + 0.00309647 Ubiquinone-8 + 0.0250106 Peptidoglycan polymer (n subunits) + 0.010648 Diisoheptadecanoylphosphatidylethanolamine + 0.010648 Dianteisoheptadecanoylphosphatidylethanolamine + 0.010648 Diisoheptadecanoylphosphatidylglycerol + 0.010648 Dianteisoheptadecanoylphosphatidylglycerol + 0.010648 Stearoylcardiolipin (B. subtilis) + 0.010648 Isoheptadecanoylcardiolipin (B. subtilis) + 0.010648 Anteisoheptadecanoylcardiolipin (B. subtilis) + Protein biosynthesis + DNA replication + RNA transcription => 40 ADP + 39.9969 Phosphate + 0.484609 PPi + 40 H+ + 0.00309647 Dimethylbenzimidazole + 0.00309647 Cobinamide + Biomass + 0.00309647 apo-ACP + 0.0250106 Peptidoglycan polymer (n-1 subunits) | cytosol | - | - | -
rxn10199_c0: Peptidoglycan subunit synthesis | Undecaprenyl-diphospho-N-acetylmuramoyl--N-acetylglucosamine-L-ala-D-glu-meso-2-6-diaminopimeloyl-D-ala-D-ala + Peptidoglycan polymer (n-1 subunits) <=> Bactoprenyl diphosphate + Peptidoglycan polymer (n subunits) | cytosol | - | HIPMA_RS05270 | -
rxn10260_c0: anteisoheptadecanoyl-CDPdiacylglycerol:sn-glycerol-3-phosphate 3-phosphatidyltransferase | Glycerol-3-phosphate + CDP-1,2-dianteisoheptadecanoylglycerol <=> CMP + Dianteisoheptadecanoylphosphatidylglycerophosphate | cytosol | 2.7.8.5 | HIPMA_RS07775 | -
rxn10266_c0: anteisoheptadecanoyl-Phosphatidylglycerophosphate phosphohydrolase | H2O + Dianteisoheptadecanoylphosphatidylglycerophosphate => Phosphate + H+ + Dianteisoheptadecanoylphosphatidylglycerol | cytosol | 3.1.3.27 | HIPMA_RS01240 | -
rxn10338_c0: anteisoheptadecanoyl-cardiolipin synthase | 2 Dianteisoheptadecanoylphosphatidylglycerol => Glycerol + Anteisoheptadecanoylcardiolipin (B. subtilis) | cytosol | - | - | -
rxn05451_c0: 12-methyl-tetra-decanoyl-ACP:[acyl-carrier-protein] transferase | CoA + 2 H+ + 12-methyl-tetra-decanoyl-ACP <=> fa4coa + ACP | cytosol | 2.3.1.0 | HIPMA_RS06270 | -
rxn10209_c0: anteisopentadecanoyl-glycerol-3-phosphate O-acyltransferase | Glycerol-3-phosphate + fa4coa => CoA + 1-anteisopentadecanoyl-sn-glycerol 3-phosphate | cytosol | 2.3.1.15 | HIPMA_RS06285 and HIPMA_RS05050 | -
rxn05455_c0: 12-methyl-tridecanoyl-ACP:[acyl-carrier-protein] transferase | CoA + 2 H+ + 12-methyl-tridecanoyl-ACP <=> fa1coa + ACP | cytosol | 2.3.1.0 | HIPMA_RS06270 | -
rxn10207_c0: isotetradecanoyl-glycerol-3-phosphate O-acyltransferase | Glycerol-3-phosphate + fa1coa => CoA + 1-isotetradecanoyl-sn-glycerol 3-phosphate | cytosol | 2.3.1.15 | HIPMA_RS06285 and HIPMA_RS05050 | -
rxn05454_c0: 15-methyl-hexa-decanoyl-ACP:[acyl-carrier-protein] transferase | CoA + 2 H+ + 15-methyl-hexa-decanoyl-ACP <=> fa11coa + ACP | cytosol | 2.3.1.0 | HIPMA_RS06270 | -
rxn10205_c0: isoheptadecanoyl-glycerol-3-phosphate O-acyltransferase | Glycerol-3-phosphate + fa11coa => CoA + 1-isoheptadecanoyl-sn-glycerol 3-phosphate | cytosol | 2.3.1.15 | HIPMA_RS06285 and HIPMA_RS05050 | -
rxn10214_c0: isoheptadecanoyl-1-acylglycerol-3-phosphate O-acyltransferase | fa11coa + 1-isoheptadecanoyl-sn-glycerol 3-phosphate => CoA + H+ + 1,2-diisoheptadecanoyl-sn-glycerol 3-phosphate | cytosol | 2.3.1.51 | - | -
rxn10220_c0: isoheptadecanoyl-phosphatidate cytidylyltransferase | CTP + 1,2-diisoheptadecanoyl-sn-glycerol 3-phosphate <=> PPi + H+ + CDP-1,2-diisoheptadecanoylglycerol | cytosol | 2.7.7.41 | HIPMA_RS09255 | -
rxn10226_c0: isoheptadecanoyl-CDPdiacylglycerol-serine O-phosphatidyltransferase | L-Serine + CDP-1,2-diisoheptadecanoylglycerol => CMP + 2 H+ + Diisoheptadecanoylphosphatidylserine | cytosol | 2.7.8.8 | HIPMA_RS03665 | -
rxn10232_c0: isoheptadecanoyl-phosphatidylserine decarboxylase | 2 H+ + Diisoheptadecanoylphosphatidylserine <=> CO2 + Diisoheptadecanoylphosphatidylethanolamine | cytosol | 4.1.1.65 | HIPMA_RS03660 | -
rxn10259_c0: isoheptadecanoyl-CDPdiacylglycerol:sn-glycerol-3-phosphate 3-phosphatidyltransferase | Glycerol-3-phosphate + CDP-1,2-diisoheptadecanoylglycerol <=> CMP + Diisoheptadecanoylphosphatidylglycerophosphate | cytosol | 2.7.8.5 | HIPMA_RS07775 | -
rxn10265_c0: isoheptadecanoyl-Phosphatidylglycerophosphate phosphohydrolase | H2O + Diisoheptadecanoylphosphatidylglycerophosphate => Phosphate + H+ + Diisoheptadecanoylphosphatidylglycerol | cytosol | 3.1.3.27 | HIPMA_RS01240 | -
rxn10337_c0: isoheptadecanoyl-cardiolipin synthase | 2 Diisoheptadecanoylphosphatidylglycerol => Glycerol + Isoheptadecanoylcardiolipin (B. subtilis) | cytosol | - | - | -
rxn05383_c0: 3-methylbutanoyl-CoA:[acyl-carrier-protein] transferase | Isovaleryl-CoA + ACP <=> CoA + H+ + isovaleryl-ACP | cytosol | 2.3.1.0 | HIPMA_RS06270 | -
rxn05384_c0: 3-methylbutanoyl-ACP:malonyl-[acyl-carrier-protein] C-acyltransferase (decarboxylating) | Malonyl-acyl-carrierprotein- + isovaleryl-ACP => CO2 + ACP + 5-methyl-3-oxo-hexanoyl-ACP | cytosol | 2.3.1.0 | HIPMA_RS06280 and HIPMA_RS06255 | -
rxn05385_c0: 5-methyl-3-oxo-hexanoyl-ACP:NADP+ oxidoreductase | NADPH + H+ + 5-methyl-3-oxo-hexanoyl-ACP <=> NADP + 5-methyl-3-hydroxy-hexanoyl-ACP | cytosol | 1.1.1.0 | HIPMA_RS08515 and HIPMA_RS06265 | -
rxn05386_c0: 5-methyl-3-hydroxy-hexanoyl-ACP hydro-lyase | 5-methyl-3-hydroxy-hexanoyl-ACP => H2O + 5-methyl-trans-hex-2-enoyl-ACP | cytosol | 4.2.1.0 | - | -
rxn05387_c0: 5-methyl-trans-hex-2-enoyl-ACP:NADP+ oxidoreductase (A-specific) | NADPH + H+ + 5-methyl-trans-hex-2-enoyl-ACP => NADP + 5-methyl-hexanoyl-ACP | cytosol | 1.3.1.0 | - | -
rxn05388_c0: 5-methyl-hexanoyl-ACP:malonyl-[acyl-carrier-protein] C-acyltransferase (decarboxylating) | Malonyl-acyl-carrierprotein- + 5-methyl-hexanoyl-ACP => CO2 + ACP + 7-methyl-3-oxo-octanoyl-ACP | cytosol | 2.3.1.0 | HIPMA_RS06280 and HIPMA_RS06255 | -
rxn05389_c0: 7-methyl-3-oxo-octanoyl-ACP:NADP+ oxidoreductase | NADPH + H+ + 7-methyl-3-oxo-octanoyl-ACP <=> NADP + 7-methyl-3-hydroxy-octanoyl-ACP | cytosol | 1.1.1.0 | HIPMA_RS08515 and HIPMA_RS06265 | -
rxn05390_c0: 7-methyl-3-hydroxy-octanoyl-ACP hydro-lyase | 7-methyl-3-hydroxy-octanoyl-ACP => H2O + 7-methyl-trans-oct-2-enoyl-ACP | cytosol | 4.2.1.0 | - | -
rxn05391_c0: 7-methyl-trans-oct-2-enoyl-ACP:NADP+ oxidoreductase (A-specific) | NADPH + H+ + 7-methyl-trans-oct-2-enoyl-ACP => NADP + 7-methyl-octanoyl-ACP | cytosol | 1.3.1.0 | - | -
rxn05392_c0: 7-methyl-octanoyl-ACP:malonyl-[acyl-carrier-protein] C-acyltransferase (decarboxylating) | Malonyl-acyl-carrierprotein- + 7-methyl-octanoyl-ACP => CO2 + ACP + 9-methyl-3-oxo-decanoyl-ACP | cytosol | 2.3.1.0 | HIPMA_RS06280 and HIPMA_RS06255 | -
rxn05393_c0: 9-methyl-3-oxo-decanoyl-ACP:NADP+ oxidoreductase | NADPH + H+ + 9-methyl-3-oxo-decanoyl-ACP <=> NADP + 9-methyl-3-hydroxy-decanoyl-ACP | cytosol | 1.1.1.0 | HIPMA_RS08515 and HIPMA_RS06265 | -
rxn05394_c0: 9-methyl-3-hydroxy-decanoyl-ACP hydro-lyase | 9-methyl-3-hydroxy-decanoyl-ACP => H2O + 9-methyl-trans-dec-2-enoyl-ACP | cytosol | 4.2.1.0 | - | -
rxn05441_c0: 9-methyl-trans-dec-2-enoyl-ACP:NAD+ oxidoreductase (A-specific) | NADH + H+ + 9-methyl-trans-dec-2-enoyl-ACP => NAD + 9-methyl-decanoyl-ACP | cytosol | 1.3.1.0 | - | -
rxn05396_c0: 9-methyl-decanoyl-ACP:malonyl-[acyl-carrier-protein] C-acyltransferase (decarboxylating) | Malonyl-acyl-carrierprotein- + 9-methyl-decanoyl-ACP => CO2 + ACP + 11-methyl-3-oxo-dodecanoyl-ACP | cytosol | 2.3.1.0 | HIPMA_RS06280 and HIPMA_RS06255 | -
rxn05397_c0: 11-methyl-3-oxo-dodecanoyl-ACP:NADP+ oxidoreductase | NADPH + H+ + 11-methyl-3-oxo-dodecanoyl-ACP <=> NADP + 11-methyl-3-hydroxy-dodecanoyl-ACP | cytosol | 1.1.1.0 | HIPMA_RS08515 and HIPMA_RS06265 | -
rxn05398_c0: 11-methyl-3-hydroxy-dodecanoyl-ACP hydro-lyase | 11-methyl-3-hydroxy-dodecanoyl-ACP => H2O + 11-methyl-trans-dodec-2-enoyl-ACP | cytosol | 4.2.1.0 | - | -
rxn05442_c0: 11-methyl-trans-dodec-2-enoyl-ACP:NAD+ oxidoreductase (A-specific) | NADH + H+ + 11-methyl-trans-dodec-2-enoyl-ACP => NAD + 11-methyl-dodecanoyl-ACP | cytosol | 1.3.1.0 | - | -
rxn05400_c0: 11-methyl-dodecanoyl-ACP:malonyl-[acyl-carrier-protein] C-acyltransferase (decarboxylating) | Malonyl-acyl-carrierprotein- + 11-methyl-dodecanoyl-ACP => CO2 + ACP + 13-methyl-3-oxo-tetra-decanoyl-ACP | cytosol | 2.3.1.0 | HIPMA_RS06280 and HIPMA_RS06255 | -
rxn05401_c0: 13-methyl-3-oxo-tetra-decanoyl-ACP:NADP+ oxidoreductase | NADPH + H+ + 13-methyl-3-oxo-tetra-decanoyl-ACP <=> NADP + 13-methyl-3-hydroxy-tetra-decanoyl-ACP | cytosol | 1.1.1.0 | HIPMA_RS08515 and HIPMA_RS06265 | -
rxn05402_c0: 13-methyl-3-hydroxy-tetra-decanoyl-ACP hydro-lyase | 13-methyl-3-hydroxy-tetra-decanoyl-ACP => H2O + 13-methyl-trans-tetra-dec-2-enoyl-ACP | cytosol | 4.2.1.0 | - | -
rxn05443_c0: 13-methyl-trans-tetra-dec-2-enoyl-ACP:NAD+ oxidoreductase (A-specific) | NADH + H+ + 13-methyl-trans-tetra-dec-2-enoyl-ACP => NAD + 13-methyl-tetra-decanoyl-ACP | cytosol | 1.3.1.0 | - | -
rxn05404_c0: 13-methyl-tetra-decanoyl-ACP:malonyl-[acyl-carrier-protein] C-acyltransferase (decarboxylating) | Malonyl-acyl-carrierprotein- + 13-methyl-tetra-decanoyl-ACP => CO2 + ACP + 15-methyl-3-oxo-hexa-decanoyl-ACP | cytosol | 2.3.1.0 | HIPMA_RS06280 and HIPMA_RS06255 | -
rxn05405_c0: 15-methyl-3-oxo-hexa-decanoyl-ACP:NADP+ oxidoreductase | NADPH + H+ + 15-methyl-3-oxo-hexa-decanoyl-ACP <=> NADP + 15-methyl-3-hydroxy-hexa-decanoyl-ACP | cytosol | 1.1.1.0 | HIPMA_RS08515 and HIPMA_RS06265 | -
rxn05406_c0: 15-methyl-3-hydroxy-hexa-decanoyl-ACP hydro-lyase | 15-methyl-3-hydroxy-hexa-decanoyl-ACP => H2O + 15-methyl-trans-hexa-dec-2-enoyl-ACP | cytosol | 4.2.1.0 | - | -
rxn05444_c0: 15-methyl-trans-hexa-dec-2-enoyl-ACP:NAD+ oxidoreductase (A-specific) | NADH + H+ + 15-methyl-trans-hexa-dec-2-enoyl-ACP => NAD + 15-methyl-hexa-decanoyl-ACP | cytosol | 1.3.1.0 | - | -
rxn05410_c0: 4-methyl-3-oxo-pentanoyl-ACP:NADP+ oxidoreductase | NADPH + H+ + 4-methyl-3-oxo-pentanoyl-ACP <=> NADP + 4-methyl-3-hydroxy-pentanoyl-ACP | cytosol | 1.1.1.0 | HIPMA_RS08515 and HIPMA_RS06265 | -
rxn05360_c0: 4-methyl-3-oxo-hexanoyl-ACP:NADP+ oxidoreductase | NADPH + H+ + 4-methyl-3-oxo-hexanoyl-ACP <=> NADP + 4-methyl-3-hydroxy-hexanoyl-ACP | cytosol | 1.1.1.0 | HIPMA_RS08515 and HIPMA_RS06265 | -
rxn05361_c0: 4-methyl-3-hydroxy-hexanoyl-ACP hydro-lyase | 4-methyl-3-hydroxy-hexanoyl-ACP => H2O + 4-methyl-trans-hex-2-enoyl-ACP | cytosol | 4.2.1.0 | - | -
rxn05433_c0: 4-methyl-trans-hex-2-enoyl-ACP:NAD+ oxidoreductase (A-specific) | NADH + H+ + 4-methyl-trans-hex-2-enoyl-ACP => NAD + 4-methyl-hexanoyl-ACP | cytosol | 1.3.1.0 | - | -
rxn05363_c0: 4-methyl-hexanoyl-ACP:malonyl-[acyl-carrier-protein] C-acyltransferase (decarboxylating) | Malonyl-acyl-carrierprotein- + 4-methyl-hexanoyl-ACP => CO2 + ACP + 6-methyl-3-oxo-octanoyl-ACP | cytosol | 2.3.1.0 | HIPMA_RS06280 and HIPMA_RS06255 | -
rxn05364_c0: 6-methyl-3-oxo-octanoyl-ACP:NADP+ oxidoreductase | NADPH + H+ + 6-methyl-3-oxo-octanoyl-ACP <=> NADP + 6-methyl-3-hydroxy-octanoyl-ACP | cytosol | 1.1.1.0 | HIPMA_RS08515 and HIPMA_RS06265 | -
rxn05365_c0: 6-methyl-3-hydroxy-octanoyl-ACP hydro-lyase | 6-methyl-3-hydroxy-octanoyl-ACP => H2O + 6-methyl-trans-oct-2-enoyl-ACP | cytosol | 4.2.1.0 | - | -
rxn05434_c0: 6-methyl-trans-oct-2-enoyl-ACP:NAD+ oxidoreductase (A-specific) | NADH + H+ + 6-methyl-trans-oct-2-enoyl-ACP => NAD + 6-methyl-octanoyl-ACP | cytosol | 1.3.1.0 | - | -
rxn05367_c0: 6-methyl-octanoyl-ACP:malonyl-[acyl-carrier-protein] C-acyltransferase (decarboxylating) | Malonyl-acyl-carrierprotein- + 6-methyl-octanoyl-ACP => CO2 + ACP + 8-methyl-3-oxo-decanoyl-ACP | cytosol | 2.3.1.0 | HIPMA_RS06280 and HIPMA_RS06255 | -
rxn05368_c0: 8-methyl-3-oxo-decanoyl-ACP:NADP+ oxidoreductase | NADPH + H+ + 8-methyl-3-oxo-decanoyl-ACP <=> NADP + 8-methyl-3-hydroxy-decanoyl-ACP | cytosol | 1.1.1.0 | HIPMA_RS08515 and HIPMA_RS06265 | -
rxn05369_c0: 8-methyl-3-hydroxy-decanoyl-ACP hydro-lyase | 8-methyl-3-hydroxy-decanoyl-ACP => H2O + 8-methyl-trans-dec-2-enoyl-ACP | cytosol | 4.2.1.0 | - | -
rxn05435_c0: 8-methyl-trans-dec-2-enoyl-ACP:NAD+ oxidoreductase (A-specific) | NADH + H+ + 8-methyl-trans-dec-2-enoyl-ACP => NAD + 8-methyl-decanoyl-ACP | cytosol | 1.3.1.0 | - | -
rxn05371_c0: 8-methyl-decanoyl-ACP:malonyl-[acyl-carrier-protein] C-acyltransferase (decarboxylating) | Malonyl-acyl-carrierprotein- + 8-methyl-decanoyl-ACP => CO2 + ACP + 10-methyl-3-oxo-dodecanoyl-ACP | cytosol | 2.3.1.0 | HIPMA_RS06280 and HIPMA_RS06255 | -
rxn05372_c0: 10-methyl-3-oxo-dodecanoyl-ACP:NADP+ oxidoreductase | NADPH + H+ + 10-methyl-3-oxo-dodecanoyl-ACP <=> NADP + 10-methyl-3-hydroxy-dodecanoyl-ACP | cytosol | 1.1.1.0 | HIPMA_RS08515 and HIPMA_RS06265 | -
rxn05373_c0: 10-methyl-3-hydroxy-dodecanoyl-ACP hydro-lyase | 10-methyl-3-hydroxy-dodecanoyl-ACP => H2O + 10-methyl-trans-dodec-2-enoyl-ACP | cytosol | 4.2.1.0 | - | -
rxn05436_c0: 10-methyl-trans-dodec-2-enoyl-ACP:NAD+ oxidoreductase (A-specific) | NADH + H+ + 10-methyl-trans-dodec-2-enoyl-ACP => NAD + 10-methyl-dodecanoyl-ACP | cytosol | 1.3.1.0 | - | -
rxn05375_c0: 10-methyl-dodecanoyl-ACP:malonyl-[acyl-carrier-protein] C-acyltransferase (decarboxylating) | Malonyl-acyl-carrierprotein- + 10-methyl-dodecanoyl-ACP => CO2 + ACP + 12-methyl-3-oxo-tetra-decanoyl-ACP | cytosol | 2.3.1.0 | HIPMA_RS06280 and HIPMA_RS06255 | -
rxn05376_c0: 12-methyl-3-oxo-tetra-decanoyl-ACP:NADP+ oxidoreductase | NADPH + H+ + 12-methyl-3-oxo-tetra-decanoyl-ACP <=> NADP + 12-methyl-3-hydroxy-tetra-decanoyl-ACP | cytosol | 1.1.1.0 | HIPMA_RS08515 and HIPMA_RS06265 | -
rxn05377_c0: 12-methyl-3-hydroxy-tetra-decanoyl-ACP hydro-lyase | 12-methyl-3-hydroxy-tetra-decanoyl-ACP => H2O + 12-methyl-trans-tetra-dec-2-enoyl-ACP | cytosol | 4.2.1.0 | - | -
rxn05437_c0: 12-methyl-trans-tetra-dec-2-enoyl-ACP:NAD+ oxidoreductase (A-specific) | NADH + H+ + 12-methyl-trans-tetra-dec-2-enoyl-ACP => NAD + 12-methyl-tetra-decanoyl-ACP | cytosol | 1.3.1.0 | - | -
rxn05379_c0: 12-methyl-tetra-decanoyl-ACP:malonyl-[acyl-carrier-protein] C-acyltransferase (decarboxylating) | Malonyl-acyl-carrierprotein- + 12-methyl-tetra-decanoyl-ACP => CO2 + ACP + 14-methyl-3-oxo-hexa-decanoyl-ACP | cytosol | 2.3.1.0 | HIPMA_RS06280 and HIPMA_RS06255 | -
rxn05380_c0: 14-methyl-3-oxo-hexa-decanoyl-ACP:NADP+ oxidoreductase | NADPH + H+ + 14-methyl-3-oxo-hexa-decanoyl-ACP <=> NADP + 14-methyl-3-hydroxy-hexa-decanoyl-ACP | cytosol | 1.1.1.0 | HIPMA_RS08515 and HIPMA_RS06265 | -
rxn05381_c0: 14-methyl-3-hydroxy-hexa-decanoyl-ACP hydro-lyase | 14-methyl-3-hydroxy-hexa-decanoyl-ACP => H2O + 14-methyl-trans-hexa-dec-2-enoyl-ACP | cytosol | 4.2.1.0 | - | -
rxn05438_c0: 14-methyl-trans-hexa-dec-2-enoyl-ACP:NAD+ oxidoreductase (A-specific) | NADH + H+ + 14-methyl-trans-hexa-dec-2-enoyl-ACP => NAD + 14-methyl-hexa-decanoyl-ACP | cytosol | 1.3.1.0 | - | -
rxn10311_c0: anteisoheptadecanoyl-lipoteichoic acid synthesis (n=24), linked, N-acetylglucosamine substituted | 24 UDP-N-acetylglucosamine + Anteisoheptadecanoyllipoteichoic acid (n=24), linked, unsubstituted <=> 24 UDP + Anteisoheptadecanoyllipoteichoic acid (n=24), linked, N-acetyl-D-glucosamine | cytosol | 2.7.8.- | HIPMA_RS08885 | -